The Consensus Genome-Scale Metabolic Model of Yeast (hongzhonglu/digital_cell_course): Transport [ce, erm]
Organism: Saccharomyces cerevisiae S288C
52 reactions and 1 gene.

reaction | equation | compartment | EC | gene rule | PMID
1-phosphatidyl-1D-myo-inositol (1-16:0, 2-16:1) transport, ER membrane-cell envelope | 1-phosphatidyl-1D-myo-inositol (1-16:0, 2-16:1) [endoplasmic reticulum membrane] <-> 1-phosphatidyl-1D-myo-inositol (1-16:0, 2-16:1) [cell envelope] | several | - | - | -
1-phosphatidyl-1D-myo-inositol (1-16:1, 2-16:1) transport, ER membrane-cell envelope | 1-phosphatidyl-1D-myo-inositol (1-16:1, 2-16:1) [endoplasmic reticulum membrane] <-> 1-phosphatidyl-1D-myo-inositol (1-16:1, 2-16:1) [cell envelope] | several | - | - | -
1-phosphatidyl-1D-myo-inositol (1-18:0, 2-16:1) transport, ER membrane-cell envelope | 1-phosphatidyl-1D-myo-inositol (1-18:0, 2-16:1) [endoplasmic reticulum membrane] <-> 1-phosphatidyl-1D-myo-inositol (1-18:0, 2-16:1) [cell envelope] | several | - | - | -
1-phosphatidyl-1D-myo-inositol (1-18:1, 2-16:1) transport, ER membrane-cell envelope | 1-phosphatidyl-1D-myo-inositol (1-18:1, 2-16:1) [endoplasmic reticulum membrane] <-> 1-phosphatidyl-1D-myo-inositol (1-18:1, 2-16:1) [cell envelope] | several | - | - | -
1-phosphatidyl-1D-myo-inositol (1-16:0, 2-18:1) transport, ER membrane-cell envelope | 1-phosphatidyl-1D-myo-inositol (1-16:0, 2-18:1) [endoplasmic reticulum membrane] <-> 1-phosphatidyl-1D-myo-inositol (1-16:0, 2-18:1) [cell envelope] | several | - | - | -
1-phosphatidyl-1D-myo-inositol (1-16:1, 2-18:1) transport, ER membrane-cell envelope | 1-phosphatidyl-1D-myo-inositol (1-16:1, 2-18:1) [endoplasmic reticulum membrane] <-> 1-phosphatidyl-1D-myo-inositol (1-16:1, 2-18:1) [cell envelope] | several | - | - | -
1-phosphatidyl-1D-myo-inositol (1-18:0, 2-18:1) transport, ER membrane-cell envelope | 1-phosphatidyl-1D-myo-inositol (1-18:0, 2-18:1) [endoplasmic reticulum membrane] <-> 1-phosphatidyl-1D-myo-inositol (1-18:0, 2-18:1) [cell envelope] | several | - | - | -
1-phosphatidyl-1D-myo-inositol (1-18:1, 2-18:1) transport, ER membrane-cell envelope | 1-phosphatidyl-1D-myo-inositol (1-18:1, 2-18:1) [endoplasmic reticulum membrane] <-> 1-phosphatidyl-1D-myo-inositol (1-18:1, 2-18:1) [cell envelope] | several | - | - | -
phosphatidylcholine (1-16:0, 2-16:1) transport, ER membrane-cell envelope | phosphatidylcholine (1-16:0, 2-16:1) [endoplasmic reticulum membrane] <-> phosphatidylcholine (1-16:0, 2-16:1) [cell envelope] | several | - | - | -
phosphatidylcholine (1-16:1, 2-16:1) transport, ER membrane-cell envelope | phosphatidylcholine (1-16:1, 2-16:1) [endoplasmic reticulum membrane] <-> phosphatidylcholine (1-16:1, 2-16:1) [cell envelope] | several | - | - | -
phosphatidylcholine (1-18:0, 2-16:1) transport, ER membrane-cell envelope | phosphatidylcholine (1-18:0, 2-16:1) [endoplasmic reticulum membrane] <-> phosphatidylcholine (1-18:0, 2-16:1) [cell envelope] | several | - | - | -
phosphatidylcholine (1-18:1, 2-16:1) transport, ER membrane-cell envelope | phosphatidylcholine (1-18:1, 2-16:1) [endoplasmic reticulum membrane] <-> phosphatidylcholine (1-18:1, 2-16:1) [cell envelope] | several | - | - | -
phosphatidylcholine (1-16:0, 2-18:1) transport, ER membrane-cell envelope | phosphatidylcholine (1-16:0, 2-18:1) [endoplasmic reticulum membrane] <-> phosphatidylcholine (1-16:0, 2-18:1) [cell envelope] | several | - | - | -
phosphatidylcholine (1-16:1, 2-18:1) transport, ER membrane-cell envelope | phosphatidylcholine (1-16:1, 2-18:1) [endoplasmic reticulum membrane] <-> phosphatidylcholine (1-16:1, 2-18:1) [cell envelope] | several | - | - | -
phosphatidylcholine (1-18:0, 2-18:1) transport, ER membrane-cell envelope | phosphatidylcholine (1-18:0, 2-18:1) [endoplasmic reticulum membrane] <-> phosphatidylcholine (1-18:0, 2-18:1) [cell envelope] | several | - | - | -
phosphatidylcholine (1-18:1, 2-18:1) transport, ER membrane-cell envelope | phosphatidylcholine (1-18:1, 2-18:1) [endoplasmic reticulum membrane] <-> phosphatidylcholine (1-18:1, 2-18:1) [cell envelope] | several | - | - | -
phosphatidylethanolamine (1-16:0, 2-16:1) transport, ER membrane-cell envelope | phosphatidylethanolamine (1-16:0, 2-16:1) [endoplasmic reticulum membrane] <-> phosphatidylethanolamine (1-16:0, 2-16:1) [cell envelope] | several | - | DRS2 | -
phosphatidylethanolamine (1-16:1, 2-16:1) transport, ER membrane-cell envelope | phosphatidylethanolamine (1-16:1, 2-16:1) [endoplasmic reticulum membrane] <-> phosphatidylethanolamine (1-16:1, 2-16:1) [cell envelope] | several | - | DRS2 | -
phosphatidylethanolamine (1-18:0, 2-16:1) transport, ER membrane-cell envelope | phosphatidylethanolamine (1-18:0, 2-16:1) [endoplasmic reticulum membrane] <-> phosphatidylethanolamine (1-18:0, 2-16:1) [cell envelope] | several | - | DRS2 | -
phosphatidylethanolamine (1-18:1, 2-16:1) transport, ER membrane-cell envelope | phosphatidylethanolamine (1-18:1, 2-16:1) [endoplasmic reticulum membrane] <-> phosphatidylethanolamine (1-18:1, 2-16:1) [cell envelope] | several | - | DRS2 | -
phosphatidylethanolamine (1-16:0, 2-18:1) transport, ER membrane-cell envelope | phosphatidylethanolamine (1-16:0, 2-18:1) [endoplasmic reticulum membrane] <-> phosphatidylethanolamine (1-16:0, 2-18:1) [cell envelope] | several | - | DRS2 | -
phosphatidylethanolamine (1-16:1, 2-18:1) transport, ER membrane-cell envelope | phosphatidylethanolamine (1-16:1, 2-18:1) [endoplasmic reticulum membrane] <-> phosphatidylethanolamine (1-16:1, 2-18:1) [cell envelope] | several | - | DRS2 | -
phosphatidylethanolamine (1-18:0, 2-18:1) transport, ER membrane-cell envelope | phosphatidylethanolamine (1-18:0, 2-18:1) [endoplasmic reticulum membrane] <-> phosphatidylethanolamine (1-18:0, 2-18:1) [cell envelope] | several | - | DRS2 | -
phosphatidylethanolamine (1-18:1, 2-18:1) transport, ER membrane-cell envelope | phosphatidylethanolamine (1-18:1, 2-18:1) [endoplasmic reticulum membrane] <-> phosphatidylethanolamine (1-18:1, 2-18:1) [cell envelope] | several | - | DRS2 | -
lignoceric acid transport, cell envelope-ER membrane | lignoceric acid [cell envelope] <-> lignoceric acid [endoplasmic reticulum membrane] | several | - | - | -
cerotic acid transport, cell envelope-ER membrane | cerotic acid [cell envelope] <-> cerotic acid [endoplasmic reticulum membrane] | several | - | - | -
phosphatidate (1-16:0, 2-16:1) transport, cell envelope-ER membrane | phosphatidate (1-16:0, 2-16:1) [cell envelope] <-> phosphatidate (1-16:0, 2-16:1) [endoplasmic reticulum membrane] | several | - | - | -
phosphatidate (1-16:1, 2-16:1) transport, cell envelope-ER membrane | phosphatidate (1-16:1, 2-16:1) [cell envelope] <-> phosphatidate (1-16:1, 2-16:1) [endoplasmic reticulum membrane] | several | - | - | -
phosphatidate (1-18:0, 2-16:1) transport, cell envelope-ER membrane | phosphatidate (1-18:0, 2-16:1) [cell envelope] <-> phosphatidate (1-18:0, 2-16:1) [endoplasmic reticulum membrane] | several | - | - | -
phosphatidate (1-18:1, 2-16:1) transport, cell envelope-ER membrane | phosphatidate (1-18:1, 2-16:1) [cell envelope] <-> phosphatidate (1-18:1, 2-16:1) [endoplasmic reticulum membrane] | several | - | - | -
phosphatidate (1-16:0, 2-18:1) transport, cell envelope-ER membrane | phosphatidate (1-16:0, 2-18:1) [cell envelope] <-> phosphatidate (1-16:0, 2-18:1) [endoplasmic reticulum membrane] | several | - | - | -
phosphatidate (1-16:1, 2-18:1) transport, cell envelope-ER membrane | phosphatidate (1-16:1, 2-18:1) [cell envelope] <-> phosphatidate (1-16:1, 2-18:1) [endoplasmic reticulum membrane] | several | - | - | -
phosphatidate (1-18:0, 2-18:1) transport, cell envelope-ER membrane | phosphatidate (1-18:0, 2-18:1) [cell envelope] <-> phosphatidate (1-18:0, 2-18:1) [endoplasmic reticulum membrane] | several | - | - | -
phosphatidate (1-18:1, 2-18:1) transport, cell envelope-ER membrane | phosphatidate (1-18:1, 2-18:1) [cell envelope] <-> phosphatidate (1-18:1, 2-18:1) [endoplasmic reticulum membrane] | several | - | - | -
1-phosphatidyl-1D-myo-inositol 4-phosphate (1-16:0, 2-16:1) transport, cell envelope-ER membrane | 1-phosphatidyl-1D-myo-inositol 4-phosphate (1-16:0, 2-16:1) [cell envelope] <-> 1-phosphatidyl-1D-myo-inositol 4-phosphate (1-16:0, 2-16:1) [endoplasmic reticulum membrane] | several | - | - | -
1-phosphatidyl-1D-myo-inositol 4-phosphate (1-16:1, 2-16:1) transport, cell envelope-ER membrane | 1-phosphatidyl-1D-myo-inositol 4-phosphate (1-16:1, 2-16:1) [cell envelope] <-> 1-phosphatidyl-1D-myo-inositol 4-phosphate (1-16:1, 2-16:1) [endoplasmic reticulum membrane] | several | - | - | -
1-phosphatidyl-1D-myo-inositol 4-phosphate (1-18:0, 2-16:1) transport, cell envelope-ER membrane | 1-phosphatidyl-1D-myo-inositol 4-phosphate (1-18:0, 2-16:1) [cell envelope] <-> 1-phosphatidyl-1D-myo-inositol 4-phosphate (1-18:0, 2-16:1) [endoplasmic reticulum membrane] | several | - | - | -
1-phosphatidyl-1D-myo-inositol 4-phosphate (1-18:1, 2-16:1) transport, cell envelope-ER membrane | 1-phosphatidyl-1D-myo-inositol 4-phosphate (1-18:1, 2-16:1) [cell envelope] <-> 1-phosphatidyl-1D-myo-inositol 4-phosphate (1-18:1, 2-16:1) [endoplasmic reticulum membrane] | several | - | - | -
1-phosphatidyl-1D-myo-inositol 4-phosphate (1-16:0, 2-18:1) transport, cell envelope-ER membrane | 1-phosphatidyl-1D-myo-inositol 4-phosphate (1-16:0, 2-18:1) [cell envelope] <-> 1-phosphatidyl-1D-myo-inositol 4-phosphate (1-16:0, 2-18:1) [endoplasmic reticulum membrane] | several | - | - | -
1-phosphatidyl-1D-myo-inositol 4-phosphate (1-16:1, 2-18:1) transport, cell envelope-ER membrane | 1-phosphatidyl-1D-myo-inositol 4-phosphate (1-16:1, 2-18:1) [cell envelope] <-> 1-phosphatidyl-1D-myo-inositol 4-phosphate (1-16:1, 2-18:1) [endoplasmic reticulum membrane] | several | - | - | -
1-phosphatidyl-1D-myo-inositol 4-phosphate (1-18:0, 2-18:1) transport, cell envelope-ER membrane | 1-phosphatidyl-1D-myo-inositol 4-phosphate (1-18:0, 2-18:1) [cell envelope] <-> 1-phosphatidyl-1D-myo-inositol 4-phosphate (1-18:0, 2-18:1) [endoplasmic reticulum membrane] | several | - | - | -
1-phosphatidyl-1D-myo-inositol 4-phosphate (1-18:1, 2-18:1) transport, cell envelope-ER membrane | 1-phosphatidyl-1D-myo-inositol 4-phosphate (1-18:1, 2-18:1) [cell envelope] <-> 1-phosphatidyl-1D-myo-inositol 4-phosphate (1-18:1, 2-18:1) [endoplasmic reticulum membrane] | several | - | - | -
1-phosphatidyl-1D-myo-inositol 4,5-bisphosphate (1-16:0, 2-16:1) transport, cell envelope-ER membrane | 1-phosphatidyl-1D-myo-inositol 4,5-bisphosphate (1-16:0, 2-16:1) [cell envelope] <-> 1-phosphatidyl-1D-myo-inositol 4,5-bisphosphate (1-16:0, 2-16:1) [endoplasmic reticulum membrane] | several | - | - | -
1-phosphatidyl-1D-myo-inositol 4,5-bisphosphate (1-16:1, 2-16:1) transport, cell envelope-ER membrane | 1-phosphatidyl-1D-myo-inositol 4,5-bisphosphate (1-16:1, 2-16:1) [cell envelope] <-> 1-phosphatidyl-1D-myo-inositol 4,5-bisphosphate (1-16:1, 2-16:1) [endoplasmic reticulum membrane] | several | - | - | -
1-phosphatidyl-1D-myo-inositol 4,5-bisphosphate (1-18:0, 2-16:1) transport, cell envelope-ER membrane | 1-phosphatidyl-1D-myo-inositol 4,5-bisphosphate (1-18:0, 2-16:1) [cell envelope] <-> 1-phosphatidyl-1D-myo-inositol 4,5-bisphosphate (1-18:0, 2-16:1) [endoplasmic reticulum membrane] | several | - | - | -
1-phosphatidyl-1D-myo-inositol 4,5-bisphosphate (1-18:1, 2-16:1) transport, cell envelope-ER membrane | 1-phosphatidyl-1D-myo-inositol 4,5-bisphosphate (1-18:1, 2-16:1) [cell envelope] <-> 1-phosphatidyl-1D-myo-inositol 4,5-bisphosphate (1-18:1, 2-16:1) [endoplasmic reticulum membrane] | several | - | - | -
1-phosphatidyl-1D-myo-inositol 4,5-bisphosphate (1-16:0, 2-18:1) transport, cell envelope-ER membrane | 1-phosphatidyl-1D-myo-inositol 4,5-bisphosphate (1-16:0, 2-18:1) [cell envelope] <-> 1-phosphatidyl-1D-myo-inositol 4,5-bisphosphate (1-16:0, 2-18:1) [endoplasmic reticulum membrane] | several | - | - | -
1-phosphatidyl-1D-myo-inositol 4,5-bisphosphate (1-16:1, 2-18:1) transport, cell envelope-ER membrane | 1-phosphatidyl-1D-myo-inositol 4,5-bisphosphate (1-16:1, 2-18:1) [cell envelope] <-> 1-phosphatidyl-1D-myo-inositol 4,5-bisphosphate (1-16:1, 2-18:1) [endoplasmic reticulum membrane] | several | - | - | -
1-phosphatidyl-1D-myo-inositol 4,5-bisphosphate (1-18:0, 2-18:1) transport, cell envelope-ER membrane | 1-phosphatidyl-1D-myo-inositol 4,5-bisphosphate (1-18:0, 2-18:1) [cell envelope] <-> 1-phosphatidyl-1D-myo-inositol 4,5-bisphosphate (1-18:0, 2-18:1) [endoplasmic reticulum membrane] | several | - | - | -
1-phosphatidyl-1D-myo-inositol 4,5-bisphosphate (1-18:1, 2-18:1) transport, cell envelope-ER membrane | 1-phosphatidyl-1D-myo-inositol 4,5-bisphosphate (1-18:1, 2-18:1) [cell envelope] <-> 1-phosphatidyl-1D-myo-inositol 4,5-bisphosphate (1-18:1, 2-18:1) [endoplasmic reticulum membrane] | several | - | - | -
zymosteryl palmitoleate transport, ER membrane-cell envelope | zymosteryl palmitoleate [endoplasmic reticulum membrane] <-> zymosteryl palmitoleate [cell envelope] | several | - | - | -
zymosteryl oleate transport, ER membrane-cell envelope | zymosteryl oleate [endoplasmic reticulum membrane] <-> zymosteryl oleate [cell envelope] | several | - | - | -